Cationic antimicrobial peptide (CAMP) resistance - Mycobacterium intracellulare ATCC 13950
KEGG pathway mia01503
Organism: Mycobacterium intracellulare ATCC 13950 (Prokaryotes > Bacteria > Actinomycetota > Mycobacterium)
Genes are placed on KEGG's reference pathway by orthology. The organism may not use every step.
Class: Human Diseases > Drug resistance: antimicrobial

## Genes
  OCU_03450: hypothetical protein [K01448; EC 3.5.1.28]
  OCU_21700: hypothetical protein [K01448; EC 3.5.1.28]
  OCU_51370: putative N-acetylmuramoyl-L-alanine amidase [K01448; EC 3.5.1.28]
  OCU_12710: hypothetical protein [K04771; EC 3.4.21.107]
  OCU_00110: ppiA [K03767; EC 5.2.1.8]
